One subsystem of Faecimonas_intestinavium_corn_gapFilled_adapted (ParkinsonLab/Chicken_microbiome), a genome-scale metabolic model of an organism or community that the file does not name: 4 reactions and 1 gene.

reaction | equation | compartment | EC | gene rule | PMID
Anaerobic Adenosine desoxribonucleotide-triphosphate reductase | H+ + ATP + Formate => H2O + CO2 + dATP | cytosol | 1.1.98.6 | k141_602_22814_20364 | -
Anaerobic Cytosine desoxribonucleotide-triphosphate reductase | H+ + Formate + CTP => H2O + CO2 + dCTP | cytosol | 1.1.98.6 | k141_602_22814_20364 | -
Anaerobic Guanine desoxribonucleotide-triphosphate reductase | H+ + Formate + GTP => H2O + CO2 + dGTP | cytosol | 1.1.98.6 | k141_602_22814_20364 | -
Anaerobic Uridine desoxribonucleotide-triphosphate reductase | H+ + Formate + UTP => H2O + CO2 + dUTP | cytosol | 1.1.98.6 | k141_602_22814_20364 | -

Subsystem: adenosine deoxyribonucleotides de novo biosynthesis II